Pathway: D-Amino acid metabolism - Pseudomonas sp. NyZ201
KEGG pathway psny00470
Organism: Pseudomonas sp. NyZ201 (Prokaryotes > Bacteria > other Gammaproteobacteria > Pseudomonas)
Derived from the reference map by orthology, which does not show that the pathway is active here.
Only part of this genome's gene assignments is listed here.
Class: Metabolism > Metabolism of other amino acids

[Reactions]
- L-Alanine <=> D-Alanine (R00401, EC 5.1.1.1). Catalysed by alanine racemase: alr (ACPFMA_27910).
- D-Glutamine => D-Glutamate. D-Glutamine + H2O <=> D-Glutamate + Ammonia (R01579, EC 3.5.1.2). Catalysed by glutaminase: glsB (ACPFMA_17105).
- D-Glutamate => UDP-N-acetylmuramoyl-L-alanyl-D-glutamate. ATP + UDP-N-acetylmuramoyl-L-alanine + D-Glutamate <=> ADP + Orthophosphate + UDP-N-acetylmuramoyl-L-alanyl-D-glutamate (R02783, EC 6.3.2.9). Catalysed by UDP-N-acetylmuramoylalanine--D-glutamate ligase: murD (ACPFMA_05320).
- L-Glutamate <=> D-Glutamate (R00260, EC 5.1.1.3). Catalysed by glutamate racemase: murI (ACPFMA_24755).
- D-Phenylalanine => Phenylpyruvate. D-Phenylalanine + H2O + Quinone <=> Phenylpyruvate + Ammonia + Hydroquinone (R01374, EC 1.4.5.1). Catalysed by D-amino-acid dehydrogenase: dadA (ACPFMA_27920).
- D-Cysteine => Pyruvate. D-Cysteine + H2O <=> Hydrogen sulfide + Ammonia + Pyruvate (R01874, EC 4.4.1.15). Catalysed by D-cysteine desulfhydrase: ACPFMA_27805.
- LL-2,6-Diaminoheptanedioate <=> meso-2,6-Diaminoheptanedioate (R02735, EC 5.1.1.7). Catalysed by diaminopimelate epimerase: dapF (ACPFMA_00785), dapF (ACPFMA_19335).
- meso-2,6-Diaminoheptanedioate => L-Lysine. meso-2,6-Diaminoheptanedioate <=> L-Lysine + CO2 (R00451, EC 4.1.1.20). Catalysed by diaminopimelate decarboxylase: lysA (ACPFMA_00790), lysA (ACPFMA_09100).
